Cardiolipin Biosynthesis CL(20:5(5Z,8Z,11Z,14Z,17Z)/14:0/14:0/20:3(11Z,14Z,17Z)) (SMP0307973)

Organism: Mus musculus
Category: Metabolite Pathway / Metabolic

Summary
Cardiolipin (CL) is an important component of the inner mitochondrial membrane where it constitutes about 20% of the total lipid composition. It is essential for the optimal function of numerous enzymes that are involved in mitochondrial energy metabolism (Wikipedia). Cardiolipin biosynthesis occurs mainly in the mitochondria, but there also exists an alternative synthesis route for CDP-diacylglycerol that takes place in the endoplasmic reticulum. This second route may supplement this pathway. All membrane-localized enzymes are coloured dark green in the image. First, dihydroxyacetone phosphate (or glycerone phosphate) from glycolysis is used by the cytosolic enzyme glycerol-3-phosphate dehydrogenase [NAD(+)] to synthesize sn-glycerol 3-phosphate. Second, the mitochondrial outer membrane enzyme glycerol-3-phosphate acyltransferase esterifies an acyl-group to the sn-1 position of sn-glycerol 3-phosphate to form 1-acyl-sn-glycerol 3-phosphate (lysophosphatidic acid or LPA). Third, the enzyme 1-acyl-sn-glycerol-3-phosphate acyltransferase converts LPA into phosphatidic acid (PA or 1,2-diacyl-sn-glycerol 3-phosphate) by esterifying an acyl-group to the sn-2 position of the glycerol backbone. PA is then transferred to the inner mitochondrial membrane to continue cardiolipin synthesis. Fourth, magnesium-dependent phosphatidate cytidylyltransferase catalyzes the conversion of PA into CDP-diacylglycerol. Fifth, CDP-diacylglycerol--glycerol-3-phosphate 3-phosphatidyltransferase synthesizes phosphatidylglycerophosphate (PGP). Sixth, phosphatidylglycerophosphatase and protein-tyrosine phosphatase dephosphorylates PGP to form phosphatidylglycerol (PG). Last, cardiolipin synthase catalyzes the synthesis of cardiolipin by transferring a phosphatidyl group from a second CDP-diacylglycerol to PG. It requires a divalent metal cation cofactor.

Proteins
Glycerol-3-phosphate dehydrogenase [NAD(+)], cytoplasmic (Gpd1, P13707); Glycerol-3-phosphate dehydrogenase [NAD(+)], cytoplasmic (Gpd1, Q5DTS5); 1-Acyl-sn-glycerol-3-phosphate acyltransferase epsilon (Agpat5, Q9D1E8); 1-acyl-sn-glycerol-3-phosphate acyltransferase epsilon (Agpat5, Q8CGN6); Phosphatidate cytidylyltransferase 2 (Cds2, Q99L43); Phosphatidate cytidylyltransferase 2 (Cds2, Q6NSU1); CDP-diacylglycerol--glycerol-3-phosphate 3-phosphatidyltransferase, mitochondrial (Pgs1, Q8BHF7); CDP-diacylglycerol--glycerol-3-phosphate 3-phosphatidyltransferase, mitochondrial (Pgs1, Q8R4R7); Phosphatidylglycerophosphatase and protein-tyrosine phosphatase 1 (Ptpmt1, Q66GT5); Phosphatidylglycerophosphatase and protein-tyrosine phosphatase 1 (Ptpmt1, Q9D622); Glycerol-3-phosphate acyltransferase; Cardiolipin synthase

Genes in the diagram
Gpam, Crls1

Metabolites
Coenzyme A; Cytidine monophosphate; Cytidine triphosphate; Dihydroxyacetone phosphate; Eicosapentaenoyl-CoA; Glycerol 3-phosphate; Hydrogen Ion; LysoPA(20:5(5Z,8Z,11Z,14Z,17Z)/0:0); NAD; NADH; PA(20:5(5Z,8Z,11Z,14Z,17Z)/14:0); PG(16:0/16:0); Phosphate; Pyrophosphate; Tetradecanoyl-CoA ; Water

Reactions among these elements
1. Dihydroxyacetone phosphate + NADH => Glycerol 3-phosphate + NAD; enzyme: Glycerol-3-phosphate dehydrogenase [NAD(+)], cytoplasmic (Gpd1)
2. Eicosapentaenoyl-CoA + Glycerol 3-phosphate => Coenzyme A + LysoPA(20:5(5Z,8Z,11Z,14Z,17Z)/0:0); enzyme: Glycerol-3-phosphate acyltransferase (Gpam)

References
PMID 3027100, PMID 3755721, PMID 3015943, PMID 1721057, PMID 16682971, PMID 16141072